Metabolic pathways - Leptotrichia trevisanii (part 2 of 5)
KEGG pathway lte01100
Organism: Leptotrichia trevisanii (Prokaryotes > Bacteria > Fusobacteriota > Leptotrichia)
Projected from a reference pathway through KEGG orthologs, so not all of it need apply to this organism.
Only part of this genome's gene assignments is listed here.

## Citrate cycle, first carbon oxidation, oxaloacetate => 2-oxoglutarate (module M00010, complete in this genome)
(2) Citrate <=> Isocitrate. Citrate <=> cis-Aconitate + H2O (R01325, EC 4.2.1.3). Catalysed by aconitate hydratase A / 2-methylisocitrate dehydratase: JMUB4039_1562. Then: Isocitrate <=> cis-Aconitate + H2O (R01900, EC 4.2.1.3). Catalysed by aconitate hydratase A / 2-methylisocitrate dehydratase: JMUB4039_1562. Alternatively: Citrate <=> Isocitrate (R01324, EC 4.2.1.3). Catalysed by aconitate hydratase A / 2-methylisocitrate dehydratase: JMUB4039_1562.
(3) Isocitrate <=> 2-Oxoglutarate. Isocitrate + NAD+ <=> 2-Oxoglutarate + CO2 + NADH + H+ (R00709, EC 1.1.1.41). Catalysed by isocitrate dehydrogenase (NAD+): JMUB4039_1561.

## Coenzyme A biosynthesis, pantothenate => CoA (module M00120, complete in this genome)
(1) Pantothenate <=> D-4'-Phosphopantothenate. ATP + Pantothenate <=> ADP + D-4'-Phosphopantothenate (R03018, EC 2.7.1.33). Catalysed by type III pantothenate kinase: JMUB4039_1371.
(2) D-4'-Phosphopantothenate <=> (R)-4'-Phosphopantothenoyl-L-cysteine. CTP + D-4'-Phosphopantothenate + L-Cysteine <=> CMP + Diphosphate + (R)-4'-Phosphopantothenoyl-L-cysteine (R04231, EC 6.3.2.5). Catalysed by phosphopantothenoylcysteine decarboxylase / phosphopantothenate---cysteine ligase: JMUB4039_0391.
(3) (R)-4'-Phosphopantothenoyl-L-cysteine <=> Pantetheine 4'-phosphate. (R)-4'-Phosphopantothenoyl-L-cysteine <=> Pantetheine 4'-phosphate + CO2 (R03269, EC 4.1.1.36). Catalysed by phosphopantothenoylcysteine decarboxylase / phosphopantothenate---cysteine ligase: JMUB4039_0391.
(4) Pantetheine 4'-phosphate <=> Dephospho-CoA. ATP + Pantetheine 4'-phosphate <=> Diphosphate + Dephospho-CoA (R03035, EC 2.7.7.3). Catalysed by pantetheine-phosphate adenylyltransferase: JMUB4039_0882.
(5) Dephospho-CoA <=> CoA. ATP + Dephospho-CoA <=> ADP + CoA (R00130, EC 2.7.1.24). Catalysed by dephospho-CoA kinase: JMUB4039_0440.

## Polyamine biosynthesis, arginine => agmatine => putrescine => spermidine (module M00133, complete in this genome)
(1) L-Arginine <=> Agmatine. L-Arginine <=> Agmatine + CO2 (R00566, EC 4.1.1.19). Catalysed by arginine decarboxylase: JMUB4039_1919.
(2) Agmatine <=> Putrescine. Agmatine + H2O <=> Putrescine + Urea (R01157, EC 3.5.3.11). Catalysed by agmatinase: speB (JMUB4039_1916).
(3) New starting compound: S-Adenosyl-L-methionine <=> S-Adenosylmethioninamine. S-Adenosyl-L-methionine + H+ <=> S-Adenosylmethioninamine + CO2 (R00178, EC 4.1.1.50). Catalysed by S-adenosylmethionine decarboxylase: speD (JMUB4039_1920).
(4) S-Adenosylmethioninamine + Putrescine <=> Spermidine. S-Adenosylmethioninamine + Putrescine <=> 5'-Methylthioadenosine + Spermidine (R01920, EC 2.5.1.16). Catalysed by spermidine synthase: speE1 (JMUB4039_1917).

## CMP-KDO biosynthesis, ribulose-5P => CMP-KDO (module M00063, complete in this genome)
(1) D-Ribulose 5-phosphate <=> D-Arabinose 5-phosphate. D-Arabinose 5-phosphate <=> D-Ribulose 5-phosphate (R01530, EC 5.3.1.13). Catalysed by arabinose-5-phosphate isomerase: JMUB4039_0516.
(2) D-Arabinose 5-phosphate <=> 3-Deoxy-D-manno-octulosonate 8-phosphate. 3-Deoxy-D-manno-octulosonate 8-phosphate + Orthophosphate <=> Phosphoenolpyruvate + D-Arabinose 5-phosphate + H2O (R03254, EC 2.5.1.55). Catalysed by 2-dehydro-3-deoxyphosphooctonate aldolase (KDO 8-P synthase): JMUB4039_0669.
(3) 3-Deoxy-D-manno-octulosonate 8-phosphate <=> 3-Deoxy-D-manno-octulosonate. 3-Deoxy-D-manno-octulosonate 8-phosphate + H2O <=> 3-Deoxy-D-manno-octulosonate + Orthophosphate (R03350, EC 3.1.3.45). Catalysed by 3-deoxy-D-manno-octulosonate 8-phosphate phosphatase (KDO 8-P phosphatase): JMUB4039_0097.
(4) 3-Deoxy-D-manno-octulosonate <=> CMP-3-deoxy-D-manno-octulosonate. CTP + 3-Deoxy-D-manno-octulosonate <=> Diphosphate + CMP-3-deoxy-D-manno-octulosonate (R03351, EC 2.7.7.38). Catalysed by 3-deoxy-manno-octulosonate cytidylyltransferase (CMP-KDO synthetase): JMUB4039_0412.

## C1-unit interconversion, prokaryotes (module M00140, complete in this genome)
(1) Tetrahydrofolate <=> 5,10-Methylenetetrahydrofolate. 5,10-Methylenetetrahydrofolate + Glycine + H2O <=> Tetrahydrofolate + L-Serine (R00945, EC 2.1.2.1). Catalysed by glycine hydroxymethyltransferase: glyA (JMUB4039_0949).
(2) 5,10-Methylenetetrahydrofolate <=> 5,10-Methenyltetrahydrofolate. 5,10-Methylenetetrahydrofolate + NADP+ <=> 5,10-Methenyltetrahydrofolate + NADPH (R01220, EC 1.5.1.5). Catalysed by methylenetetrahydrofolate dehydrogenase (NADP+) / methenyltetrahydrofolate cyclohydrolase: JMUB4039_2158.
(3) 5,10-Methenyltetrahydrofolate <=> 10-Formyltetrahydrofolate. 5,10-Methenyltetrahydrofolate + H2O <=> 10-Formyltetrahydrofolate + H+ (R01655, EC 3.5.4.9). Catalysed by methylenetetrahydrofolate dehydrogenase (NADP+) / methenyltetrahydrofolate cyclohydrolase: JMUB4039_2158.
(4) 10-Formyltetrahydrofolate <=> Tetrahydrofolate. Tetrahydrofolate + Formate + ATP <=> ADP + Orthophosphate + 10-Formyltetrahydrofolate (R00943, EC 6.3.4.3). Catalysed by formate--tetrahydrofolate ligase: JMUB4039_0602.

## Ascorbate degradation, ascorbate => D-xylulose-5P (module M00550, complete in this genome)
(1) Ascorbate <=> L-Ascorbate 6-phosphate. Protein N(pi)-phospho-L-histidine + Ascorbate <=> Protein histidine + L-Ascorbate 6-phosphate (R07671, EC 2.7.1.194). Catalysed by ascorbate PTS system EIIA or EIIAB component: JMUB4039_0278, JMUB4039_1604; ascorbate PTS system EIIB component: JMUB4039_0279, ptxB (JMUB4039_1605); ascorbate PTS system EIIC component: JMUB4039_0280.
(2) L-Ascorbate 6-phosphate <=> 3-Dehydro-L-gulonate 6-phosphate. Reaction R07677.
(3) 3-Dehydro-L-gulonate 6-phosphate <=> L-Xylulose 5-phosphate. 3-Dehydro-L-gulonate 6-phosphate + H+ <=> L-Xylulose 5-phosphate + CO2 (R07125, EC 4.1.1.85). Catalysed by 3-dehydro-L-gulonate-6-phosphate decarboxylase: ulaD (JMUB4039_0277).
(4) L-Xylulose 5-phosphate <=> L-Ribulose 5-phosphate. L-Ribulose 5-phosphate <=> L-Xylulose 5-phosphate (R03244, EC 5.1.3.22). Catalysed by L-ribulose-5-phosphate 3-epimerase: JMUB4039_0276.
(5) L-Ribulose 5-phosphate <=> D-Xylulose 5-phosphate (R05850, EC 5.1.3.4). Catalysed by L-ribulose-5-phosphate 4-epimerase: JMUB4039_0275.

## Leucine biosynthesis, 2-oxoisovalerate => 2-oxoisocaproate (module M00432, complete in this genome)
(1) 3-Methyl-2-oxobutanoic acid + Acetyl-CoA <=> alpha-Isopropylmalate. alpha-Isopropylmalate + CoA <=> Acetyl-CoA + 3-Methyl-2-oxobutanoic acid + H2O (R01213, EC 2.3.3.13). Catalysed by 2-isopropylmalate synthase: JMUB4039_0685.
(2) alpha-Isopropylmalate => (2R,3S)-3-Isopropylmalate. alpha-Isopropylmalate <=> 2-Isopropylmaleate + H2O (R03968, EC 4.2.1.33). Catalysed by 3-isopropylmalate/(R)-2-methylmalate dehydratase large subunit: JMUB4039_0698; 3-isopropylmalate/(R)-2-methylmalate dehydratase small subunit: JMUB4039_0701. Then: (2R,3S)-3-Isopropylmalate <=> 2-Isopropylmaleate + H2O (R04001, EC 4.2.1.33). Catalysed by 3-isopropylmalate/(R)-2-methylmalate dehydratase large subunit: JMUB4039_0698; 3-isopropylmalate/(R)-2-methylmalate dehydratase small subunit: JMUB4039_0701.
(3) (2R,3S)-3-Isopropylmalate <=> 4-Methyl-2-oxopentanoate. (2R,3S)-3-Isopropylmalate + NAD+ <=> (2S)-2-Isopropyl-3-oxosuccinate + NADH + H+ (R04426, EC 1.1.1.85). Catalysed by 3-isopropylmalate dehydrogenase: JMUB4039_0711. Then: 4-Methyl-2-oxopentanoate + CO2 <=> (2S)-2-Isopropyl-3-oxosuccinate (R01652). Non-enzymatic.

## Fatty acid biosynthesis, initiation (module M00082, complete in this genome)
(1) Acetyl-CoA <=> Malonyl-CoA. ATP + Acetyl-CoA + HCO3- <=> ADP + Orthophosphate + Malonyl-CoA (R00742, EC 6.4.1.2). Catalysed by acetyl-CoA carboxylase, biotin carboxylase subunit: JMUB4039_0438, JMUB4039_2052; acetyl-CoA carboxylase carboxyl transferase subunit alpha: JMUB4039_1931; acetyl-CoA carboxylase carboxyl transferase subunit beta: JMUB4039_1932; acetyl-CoA carboxylase biotin carboxyl carrier protein: JMUB4039_0614.
(2) Malonyl-CoA <=> Malonyl-[acyl-carrier protein]. Malonyl-CoA + Acyl-carrier protein <=> CoA + Malonyl-[acyl-carrier protein] (R01626, EC 2.3.1.39). Catalysed by [acyl-carrier-protein] S-malonyltransferase: JMUB4039_1740.
(3) From the substrate of step 1: Acetyl-CoA <=> Acetyl-[acyl-carrier protein]. Reaction R01624.
(4) Acetyl-[acyl-carrier protein] + Malonyl-[acyl-carrier protein] <=> Acetoacetyl-[acp]. Reaction R04355 (JMUB4039_0880), as in step 1 of module M00083.
- Alternative to steps 3-4: Acetyl-CoA + Malonyl-[acyl-carrier protein] <=> Acetoacetyl-[acp]. Acetyl-CoA + Malonyl-[acyl-carrier protein] <=> Acetoacetyl-[acp] + CoA + CO2 (R10707, EC 2.3.1.180). Catalysed by 3-oxoacyl-[acyl-carrier-protein] synthase III: JMUB4039_1742.

## Pyruvate oxidation, pyruvate => acetyl-CoA (module M00307, complete in this genome)
(1) Pyruvate + Thiamin diphosphate => 2-(alpha-Hydroxyethyl)thiamine diphosphate. Pyruvate + Thiamin diphosphate <=> 2-(alpha-Hydroxyethyl)thiamine diphosphate + CO2 (R00014, EC 1.2.4.1, 2.2.1.6). Catalysed by pyruvate dehydrogenase E1 component subunit alpha: JMUB4039_0648; pyruvate dehydrogenase E1 component subunit beta: JMUB4039_0649; acetolactate synthase I/II/III large subunit: JMUB4039_0681; acetolactate synthase I/III small subunit: JMUB4039_0682.
(2) 2-(alpha-Hydroxyethyl)thiamine diphosphate + Enzyme N6-(lipoyl)lysine <=> [Dihydrolipoyllysine-residue acetyltransferase] S-acetyldihydrolipoyllysine + Thiamin diphosphate (R03270, EC 1.2.4.1). Catalysed by pyruvate dehydrogenase E1 component subunit alpha: JMUB4039_0648; pyruvate dehydrogenase E1 component subunit beta: JMUB4039_0649.
(3) [Dihydrolipoyllysine-residue acetyltransferase] S-acetyldihydrolipoyllysine => Acetyl-CoA + Enzyme N6-(dihydrolipoyl)lysine. Acetyl-CoA + Enzyme N6-(dihydrolipoyl)lysine <=> CoA + [Dihydrolipoyllysine-residue acetyltransferase] S-acetyldihydrolipoyllysine (R02569, EC 2.3.1.12). Catalysed by pyruvate dehydrogenase E2 component (dihydrolipoyllysine-residue acetyltransferase): JMUB4039_0650.
- Alternative to steps 1-3: Pyruvate <=> Acetyl-CoA. Pyruvate + CoA + NAD+ <=> Acetyl-CoA + CO2 + NADH + H+ (R00209, EC 1.2.1.104). Catalysed by pyruvate dehydrogenase E1 component subunit alpha: JMUB4039_0648; pyruvate dehydrogenase E1 component subunit beta: JMUB4039_0649; dihydrolipoyl dehydrogenase: lpdA (JMUB4039_0651); pyruvate dehydrogenase E2 component (dihydrolipoyllysine-residue acetyltransferase): JMUB4039_0650. Alternatively: 2 Reduced ferredoxin + Acetyl-CoA + CO2 + 2 H+ <=> 2 Oxidized ferredoxin + Pyruvate + CoA (R01196, EC 1.2.7.1). Catalysed by pyruvate-ferredoxin/flavodoxin oxidoreductase: JMUB4039_0339. Alternatively: Pyruvate + CoA + Oxidized flavodoxin <=> Acetyl-CoA + CO2 + Reduced flavodoxin (R10866, EC 1.2.8.1). Catalysed by pyruvate-ferredoxin/flavodoxin oxidoreductase: JMUB4039_0339.
(4) Enzyme N6-(dihydrolipoyl)lysine <=> Enzyme N6-(lipoyl)lysine. Enzyme N6-(dihydrolipoyl)lysine + NAD+ <=> Enzyme N6-(lipoyl)lysine + NADH + H+ (R07618, EC 1.8.1.4). Catalysed by dihydrolipoyl dehydrogenase: lpdA.

## dTDP-L-Rha biosynthesis, Glc-1P => dTDP-L-Rha (module M00793, complete in this genome)
(1) D-Glucose 1-phosphate <=> dTDP-glucose. dTTP + D-Glucose 1-phosphate <=> Diphosphate + dTDP-glucose (R02328, EC 2.7.7.24). Catalysed by glucose-1-phosphate thymidylyltransferase: rmlA (JMUB4039_0117).
(2) dTDP-glucose <=> dTDP-4-oxo-6-deoxy-D-glucose. dTDP-glucose <=> dTDP-4-oxo-6-deoxy-D-glucose + H2O (R06513, EC 4.2.1.46). Catalysed by dTDP-glucose 4,6-dehydratase: JMUB4039_2345.
(3) dTDP-4-oxo-6-deoxy-D-glucose <=> dTDP-4-dehydro-beta-L-rhamnose (R06514, EC 5.1.3.13). Catalysed by dTDP-4-dehydrorhamnose 3,5-epimerase: rfbC (JMUB4039_2346).
(4) dTDP-4-dehydro-beta-L-rhamnose <=> dTDP-L-rhamnose. dTDP-L-rhamnose + NADP+ <=> dTDP-4-dehydro-beta-L-rhamnose + NADPH + H+ (R02777, EC 1.1.1.133). Catalysed by dTDP-4-dehydrorhamnose reductase: JMUB4039_0100.

## Glycogen biosynthesis, glucose-1P => glycogen/starch (module M00854, complete in this genome)
(1) D-Glucose 1-phosphate <=> UDP-glucose. UTP + D-Glucose 1-phosphate <=> Diphosphate + UDP-glucose (R00289, EC 2.7.7.9). Catalysed by UTP--glucose-1-phosphate uridylyltransferase: JMUB4039_1361.
(2) UDP-glucose <=> Amylose. Reaction R00292.
(3) From the substrate of step 1: D-Glucose 1-phosphate <=> ADP-glucose. ATP + D-Glucose 1-phosphate <=> Diphosphate + ADP-glucose (R00948, EC 2.7.7.27). Catalysed by glucose-1-phosphate adenylyltransferase: JMUB4039_1957.
(4) ADP-glucose <=> Amylose. ADP-glucose + Amylose <=> ADP + Amylose (R02421, EC 2.4.1.21). Catalysed by starch synthase: JMUB4039_1956.
(5) Amylose <=> Starch (R02110, EC 2.4.1.18). Catalysed by 1,4-alpha-glucan branching enzyme: JMUB4039_0342.

## C10-C20 isoprenoid biosynthesis, bacteria (module M00364, complete in this genome)
(1) Dimethylallyl diphosphate + Isopentenyl diphosphate <=> Geranyl diphosphate. Dimethylallyl diphosphate + Isopentenyl diphosphate <=> Diphosphate + Geranyl diphosphate (R01658, EC 2.5.1.1). Catalysed by geranylgeranyl diphosphate synthase, type II: JMUB4039_0561.
(2) Geranyl diphosphate + Isopentenyl diphosphate <=> trans,trans-Farnesyl diphosphate. Geranyl diphosphate + Isopentenyl diphosphate <=> Diphosphate + trans,trans-Farnesyl diphosphate (R02003, EC 2.5.1.10). Catalysed by geranylgeranyl diphosphate synthase, type II: JMUB4039_0561.
(3) trans,trans-Farnesyl diphosphate + Isopentenyl diphosphate <=> Geranylgeranyl diphosphate. trans,trans-Farnesyl diphosphate + Isopentenyl diphosphate <=> Diphosphate + Geranylgeranyl diphosphate (R02061, EC 2.5.1.29). Catalysed by geranylgeranyl diphosphate synthase, type II: JMUB4039_0561.

## Proline biosynthesis, glutamate => proline (module M00015, complete in this genome)
(1) L-Glutamate <=> L-Glutamyl 5-phosphate. ATP + L-Glutamate <=> ADP + L-Glutamyl 5-phosphate (R00239, EC 2.7.2.11). Catalysed by glutamate 5-kinase: JMUB4039_0415.
(2) L-Glutamyl 5-phosphate <=> L-Glutamate 5-semialdehyde. L-Glutamate 5-semialdehyde + Orthophosphate + NADP+ <=> L-Glutamyl 5-phosphate + NADPH + H+ (R03313, EC 1.2.1.41). Catalysed by glutamate-5-semialdehyde dehydrogenase: proA (JMUB4039_0418).
(3) L-Glutamate 5-semialdehyde <=> (S)-1-Pyrroline-5-carboxylate. L-Glutamate 5-semialdehyde <=> (S)-1-Pyrroline-5-carboxylate + H2O (R03314). Non-enzymatic.
(4) (S)-1-Pyrroline-5-carboxylate <=> L-Proline. L-Proline + NADP+ <=> (S)-1-Pyrroline-5-carboxylate + NADPH + H+ (R01251, EC 1.5.1.2). Catalysed by pyrroline-5-carboxylate reductase: JMUB4039_0840.

## Arginine biosynthesis, ornithine => arginine (module M00844, complete in this genome)
(1) Carbamoyl phosphate + L-Ornithine <=> L-Citrulline. Carbamoyl phosphate + L-Ornithine <=> Orthophosphate + L-Citrulline (R01398, EC 2.1.3.3). Catalysed by ornithine carbamoyltransferase: JMUB4039_1693.
(2) L-Citrulline + L-Aspartate <=> N-(L-Arginino)succinate. ATP + L-Citrulline + L-Aspartate <=> AMP + Diphosphate + N-(L-Arginino)succinate (R01954, EC 6.3.4.5). Catalysed by argininosuccinate synthase: JMUB4039_0507.
(3) N-(L-Arginino)succinate <=> L-Arginine + Fumarate. N-(L-Arginino)succinate <=> Fumarate + L-Arginine (R01086, EC 4.3.2.1). Catalysed by argininosuccinate lyase: JMUB4039_1401.

## Cysteine biosynthesis, serine => cysteine (module M00021, complete in this genome)
(1) L-Serine <=> O-Acetyl-L-serine. L-Serine + Acetyl-CoA <=> O-Acetyl-L-serine + CoA (R00586, EC 2.3.1.30). Catalysed by serine O-acetyltransferase: JMUB4039_0125.
(2) O-Acetyl-L-serine + Hydrogen sulfide <=> L-Cysteine. O-Acetyl-L-serine + Hydrogen sulfide <=> L-Cysteine + Acetate (R00897, EC 2.5.1.47). Catalysed by cysteine synthase: JMUB4039_0124.

## Phosphate acetyltransferase-acetate kinase pathway, acetyl-CoA => acetate (module M00579, complete in this genome)
(1) Acetyl-CoA <=> Acetyl phosphate. Acetyl-CoA + Orthophosphate <=> CoA + Acetyl phosphate (R00230, EC 2.3.1.8). Catalysed by phosphate acetyltransferase: JMUB4039_2221.
(2) Acetyl phosphate <=> Acetate. ATP + Acetate <=> ADP + Acetyl phosphate (R00315, EC 2.7.2.1). Catalysed by acetate kinase: JMUB4039_2220.

## De novo purine biosynthesis, PRPP + glutamine => IMP (module M00048, partly present)
(1) 5-Phospho-alpha-D-ribose 1-diphosphate + L-Glutamine <=> 5-Phosphoribosylamine. 5-Phosphoribosylamine + Diphosphate + L-Glutamate <=> L-Glutamine + 5-Phospho-alpha-D-ribose 1-diphosphate + H2O (R01072, EC 2.4.2.14). Catalysed by amidophosphoribosyltransferase: purF (JMUB4039_1004).
(2) 5-Phosphoribosylamine <=> 5'-Phosphoribosylglycinamide. ATP + 5-Phosphoribosylamine + Glycine <=> ADP + Orthophosphate + 5'-Phosphoribosylglycinamide (R04144, EC 6.3.4.13). Catalysed by phosphoribosylamine---glycine ligase: JMUB4039_1496.
(3) 5'-Phosphoribosylglycinamide <=> 5'-Phosphoribosyl-N-formylglycinamide. 10-Formyltetrahydrofolate + 5'-Phosphoribosylglycinamide <=> Tetrahydrofolate + 5'-Phosphoribosyl-N-formylglycinamide (R04325, EC 2.1.2.2). Catalysed by phosphoribosylglycinamide formyltransferase 1: JMUB4039_1007.
(4) 5'-Phosphoribosyl-N-formylglycinamide <=> 2-(Formamido)-N1-(5'-phosphoribosyl)acetamidine. ATP + 5'-Phosphoribosyl-N-formylglycinamide + L-Glutamine + H2O <=> ADP + Orthophosphate + 2-(Formamido)-N1-(5'-phosphoribosyl)acetamidine + L-Glutamate (R04463, EC 6.3.5.3). Catalysed by phosphoribosylformylglycinamidine synthase: JMUB4039_0999.
(5) 2-(Formamido)-N1-(5'-phosphoribosyl)acetamidine <=> Aminoimidazole ribotide. ATP + 2-(Formamido)-N1-(5'-phosphoribosyl)acetamidine <=> ADP + Orthophosphate + Aminoimidazole ribotide (R04208, EC 6.3.3.1). Catalysed by phosphoribosylformylglycinamidine cyclo-ligase: JMUB4039_1006.
(6) Aminoimidazole ribotide <=> 5-Carboxyamino-1-(5-phospho-D-ribosyl)imidazole. Reaction R07404.
(7) 5-Carboxyamino-1-(5-phospho-D-ribosyl)imidazole <=> 1-(5-Phospho-D-ribosyl)-5-amino-4-imidazolecarboxylate (R07405, EC 5.4.99.18). Catalysed by 5-(carboxyamino)imidazole ribonucleotide mutase: JMUB4039_1002.
(8) 1-(5-Phospho-D-ribosyl)-5-amino-4-imidazolecarboxylate <=> 1-(5'-Phosphoribosyl)-5-amino-4-(N-succinocarboxamide)-imidazole. ATP + 1-(5-Phospho-D-ribosyl)-5-amino-4-imidazolecarboxylate + L-Aspartate <=> ADP + Orthophosphate + 1-(5'-Phosphoribosyl)-5-amino-4-(N-succinocarboxamide)-imidazole (R04591, EC 6.3.2.6). Catalysed by phosphoribosylaminoimidazole-succinocarboxamide synthase: JMUB4039_1003.
(9) 1-(5'-Phosphoribosyl)-5-amino-4-(N-succinocarboxamide)-imidazole <=> 1-(5'-Phosphoribosyl)-5-amino-4-imidazolecarboxamide. 1-(5'-Phosphoribosyl)-5-amino-4-(N-succinocarboxamide)-imidazole <=> Fumarate + 1-(5'-Phosphoribosyl)-5-amino-4-imidazolecarboxamide (R04559, EC 4.3.2.2). Catalysed by adenylosuccinate lyase: JMUB4039_0725.
(10) 1-(5'-Phosphoribosyl)-5-amino-4-imidazolecarboxamide <=> 1-(5'-Phosphoribosyl)-5-formamido-4-imidazolecarboxamide. 10-Formyltetrahydrofolate + 1-(5'-Phosphoribosyl)-5-amino-4-imidazolecarboxamide <=> Tetrahydrofolate + 1-(5'-Phosphoribosyl)-5-formamido-4-imidazolecarboxamide (R04560, EC 2.1.2.3). Catalysed by phosphoribosylaminoimidazolecarboxamide formyltransferase / IMP cyclohydrolase: purH (JMUB4039_1505).
(11) 1-(5'-Phosphoribosyl)-5-formamido-4-imidazolecarboxamide <=> IMP. IMP + H2O <=> 1-(5'-Phosphoribosyl)-5-formamido-4-imidazolecarboxamide (R01127, EC 3.5.4.10). Catalysed by phosphoribosylaminoimidazolecarboxamide formyltransferase / IMP cyclohydrolase: purH.

## KDO2-lipid A biosynthesis, Raetz pathway, LpxL-LpxM type (module M00060, partly present)
(1) UDP-N-acetyl-alpha-D-glucosamine <=> UDP-3-O-(3-hydroxytetradecanoyl)-N-acetylglucosamine. (3R)-3-Hydroxytetradecanoyl-[acyl-carrier protein] + UDP-N-acetyl-alpha-D-glucosamine <=> Acyl-carrier protein + UDP-3-O-(3-hydroxytetradecanoyl)-N-acetylglucosamine (R04567, EC 2.3.1.129). Catalysed by UDP-N-acetylglucosamine acyltransferase: JMUB4039_1279.
(2) UDP-3-O-(3-hydroxytetradecanoyl)-N-acetylglucosamine <=> UDP-3-O-(3-hydroxytetradecanoyl)-D-glucosamine. UDP-3-O-(3-hydroxytetradecanoyl)-N-acetylglucosamine + H2O <=> UDP-3-O-(3-hydroxytetradecanoyl)-D-glucosamine + Acetate (R04587, EC 3.5.1.108). Catalysed by UDP-3-O-[3-hydroxymyristoyl] N-acetylglucosamine deacetylase: lpxC (JMUB4039_1277).
(3) UDP-3-O-(3-hydroxytetradecanoyl)-D-glucosamine <=> UDP-2,3-bis(3-hydroxytetradecanoyl)glucosamine. UDP-3-O-(3-hydroxytetradecanoyl)-D-glucosamine + (3R)-3-Hydroxytetradecanoyl-[acyl-carrier protein] <=> UDP-2,3-bis(3-hydroxytetradecanoyl)glucosamine + Acyl-carrier protein (R04550, EC 2.3.1.191). Catalysed by UDP-3-O-[3-hydroxymyristoyl] glucosamine N-acyltransferase: JMUB4039_0617.
(4) UDP-2,3-bis(3-hydroxytetradecanoyl)glucosamine <=> Lipid X. UDP-2,3-bis(3-hydroxytetradecanoyl)glucosamine + H2O <=> UMP + Lipid X (R04549, EC 3.6.1.54). Catalysed by UDP-2,3-diacylglucosamine hydrolase: JMUB4039_1280.
(5) UDP-2,3-bis(3-hydroxytetradecanoyl)glucosamine + Lipid X <=> Lipid A disaccharide. UDP-2,3-bis(3-hydroxytetradecanoyl)glucosamine + Lipid X <=> UDP + Lipid A disaccharide (R04606, EC 2.4.1.182). Catalysed by lipid-A-disaccharide synthase: JMUB4039_1281.
(6) Lipid A disaccharide <=> 2,3,2'3'-Tetrakis(3-hydroxytetradecanoyl)-D-glucosaminyl-1,6-beta-D-glucosamine 1,4'-bisphosphate. ATP + Lipid A disaccharide <=> ADP + 2,3,2'3'-Tetrakis(3-hydroxytetradecanoyl)-D-glucosaminyl-1,6-beta-D-glucosamine 1,4'-bisphosphate (R04657, EC 2.7.1.130). Catalysed by tetraacyldisaccharide 4'-kinase: JMUB4039_0189.
(7) 2,3,2'3'-Tetrakis(3-hydroxytetradecanoyl)-D-glucosaminyl-1,6-beta-D-glucosamine 1,4'-bisphosphate <=> 3-Deoxy-D-manno-octulosonyl-lipid IV(A). 2,3,2'3'-Tetrakis(3-hydroxytetradecanoyl)-D-glucosaminyl-1,6-beta-D-glucosamine 1,4'-bisphosphate + CMP-3-deoxy-D-manno-octulosonate <=> 3-Deoxy-D-manno-octulosonyl-lipid IV(A) + CMP (R04658, EC 2.4.99.12). Catalysed by 3-deoxy-D-manno-octulosonic-acid transferase: JMUB4039_1648.
(8) 3-Deoxy-D-manno-octulosonyl-lipid IV(A) <=> KDO2-lipid IVA. 3-Deoxy-D-manno-octulosonyl-lipid IV(A) + CMP-3-deoxy-D-manno-octulosonate <=> KDO2-lipid IVA + CMP (R05074, EC 2.4.99.13). Catalysed by 3-deoxy-D-manno-octulosonic-acid transferase: JMUB4039_1648.
(9) KDO2-lipid IVA <=> Lauroyl-KDO2-lipid IV(A). Dodecanoyl-[acyl-carrier protein] + KDO2-lipid IVA <=> Lauroyl-KDO2-lipid IV(A) + Acyl-carrier protein (R05146, EC 2.3.1.241). Catalysed by Kdo2-lipid IVA lauroyltransferase/acyltransferase: JMUB4039_0084, JMUB4039_1655.
(10) Lauroyl-KDO2-lipid IV(A) <=> KDO2-lipid A. Reaction R05075.

## Methionine biosynthesis, aspartate => homoserine => methionine (module M00017, partly present)
(1) L-Aspartate <=> 4-Phospho-L-aspartate. Reaction R00480 (JMUB4039_0926, JMUB4039_1480), as in step 1 of module M00018.
(2) 4-Phospho-L-aspartate <=> L-Aspartate 4-semialdehyde. Reaction R02291 (JMUB4039_1639), as in step 2 of module M00018.
(3) L-Aspartate 4-semialdehyde <=> L-Homoserine. Reaction R01773 (JMUB4039_1481), as in step 3 of module M00018. Alternatively: Reaction R01775 (JMUB4039_1481), as in step 3 of module M00018.
(4) L-Homoserine <=> O-Succinyl-L-homoserine. Succinyl-CoA + L-Homoserine <=> CoA + O-Succinyl-L-homoserine (R01777, EC 2.3.1.46). Catalysed by homoserine O-succinyltransferase/O-acetyltransferase: JMUB4039_1287.
(5) O-Succinyl-L-homoserine <=> L-Cystathionine. Reaction R03260.
(6) From the product of step 3: L-Homoserine <=> O-Phospho-L-homoserine. Reaction R01771 (JMUB4039_1198), as in step 4 of module M00018.
(7) O-Phospho-L-homoserine <=> L-Cystathionine. Reaction R13363.
(8) L-Cystathionine <=> L-Homocysteine. L-Cystathionine + H2O <=> L-Homocysteine + Ammonia + Pyruvate (R01286, EC 4.4.1.13). Catalysed by cysteine-S-conjugate beta-lyase: JMUB4039_0899; cysteine-S-conjugate beta-lyase: JMUB4039_0283, JMUB4039_0604.
(9) L-Homocysteine <=> L-Methionine. 5-Methyltetrahydrofolate + L-Homocysteine <=> Tetrahydrofolate + L-Methionine (R00946, EC 2.1.1.13). Catalysed by 5-methyltetrahydrofolate--homocysteine methyltransferase: JMUB4039_1437. Alternatively: 5-Methyltetrahydropteroyltri-L-glutamate + L-Homocysteine <=> Tetrahydropteroyltri-L-glutamate + L-Methionine (R04405, EC 2.1.1.14). Catalysed by 5-methyltetrahydropteroyltriglutamate--homocysteine methyltransferase: JMUB4039_1853.

## Reductive pentose phosphate cycle (Calvin cycle) (module M00165, partly present)
(1) CO2 + D-Ribulose 1,5-bisphosphate <=> 3-Phospho-D-glycerate. Reaction R00024.
(2) 3-Phospho-D-glycerate <=> 3-Phospho-D-glyceroyl phosphate. Reaction R01512 (JMUB4039_0061), as in step 7 of module M00001.
(3) 3-Phospho-D-glyceroyl phosphate <=> D-Glyceraldehyde 3-phosphate. Reaction R01061 (JMUB4039_2360), as in step 6 of module M00001.
(4) D-Glyceraldehyde 3-phosphate <=> Glycerone phosphate. Reaction R01015 (JMUB4039_0580), as in step 5 of module M00001.
(5) D-Glyceraldehyde 3-phosphate + Glycerone phosphate <=> D-Fructose 1,6-bisphosphate. Reaction R01068 (fda, JMUB4039_0193), as in step 4 of module M00001.
(6) D-Fructose 1,6-bisphosphate <=> D-Fructose 6-phosphate. Reaction R00762.
(7) D-Fructose 6-phosphate + D-Glyceraldehyde 3-phosphate <=> D-Erythrose 4-phosphate + D-Xylulose 5-phosphate (R01067, EC 2.2.1.1). Catalysed by transketolase: JMUB4039_0272, JMUB4039_0273, JMUB4039_1607, JMUB4039_1608, JMUB4039_2028, JMUB4039_2029.
(8) D-Erythrose 4-phosphate + Glycerone phosphate <=> Sedoheptulose 1,7-bisphosphate. Sedoheptulose 1,7-bisphosphate <=> Glycerone phosphate + D-Erythrose 4-phosphate (R01829, EC 4.1.2.13). Catalysed by fructose-bisphosphate aldolase, class I: fda; fructose-bisphosphate aldolase, class II: JMUB4039_0193.
(9) From the product of step 7: D-Erythrose 4-phosphate + D-Fructose 6-phosphate <=> Sedoheptulose 7-phosphate + D-Glyceraldehyde 3-phosphate. Reaction R08575.
(10) From the product of step 8: Sedoheptulose 1,7-bisphosphate <=> Sedoheptulose 7-phosphate. Reaction R01845.
(11) Sedoheptulose 7-phosphate + D-Glyceraldehyde 3-phosphate <=> D-Ribose 5-phosphate + D-Xylulose 5-phosphate (R01641, EC 2.2.1.1). Catalysed by transketolase: JMUB4039_0272, JMUB4039_0273, JMUB4039_1607, JMUB4039_1608, JMUB4039_2028, JMUB4039_2029.
(12) D-Ribose 5-phosphate <=> D-Ribulose 5-phosphate (R01056, EC 5.3.1.6). Catalysed by ribose 5-phosphate isomerase B: JMUB4039_1398.
(13) From the product of step 11: D-Xylulose 5-phosphate <=> D-Ribulose 5-phosphate. D-Ribulose 5-phosphate <=> D-Xylulose 5-phosphate (R01529, EC 5.1.3.1). Catalysed by ribulose-phosphate 3-epimerase: JMUB4039_0198.
(14) D-Ribulose 5-phosphate <=> D-Ribulose 1,5-bisphosphate. Reaction R01523.

## Riboflavin biosynthesis, plants and bacteria, GTP => riboflavin/FMN/FAD (module M00125, partly present)
(1) GTP <=> 2,5-Diamino-6-(5-phospho-D-ribosylamino)pyrimidin-4(3H)-one. GTP + 4 H2O <=> Formate + 2,5-Diamino-6-(5-phospho-D-ribosylamino)pyrimidin-4(3H)-one + 2 Orthophosphate (R00425, EC 3.5.4.25). Catalysed by 3,4-dihydroxy 2-butanone 4-phosphate synthase / GTP cyclohydrolase II: JMUB4039_1628.
(2) 2,5-Diamino-6-(5-phospho-D-ribosylamino)pyrimidin-4(3H)-one <=> 5-Amino-6-(5'-phosphoribosylamino)uracil. 2,5-Diamino-6-(5-phospho-D-ribosylamino)pyrimidin-4(3H)-one + H2O <=> 5-Amino-6-(5'-phosphoribosylamino)uracil + Ammonia (R03459, EC 3.5.4.26). Catalysed by diaminohydroxyphosphoribosylaminopyrimidine deaminase / 5-amino-6-(5-phosphoribosylamino)uracil reductase: JMUB4039_1626.
(3) 5-Amino-6-(5'-phosphoribosylamino)uracil <=> 5-Amino-6-(5'-phospho-D-ribitylamino)uracil. 5-Amino-6-(5'-phospho-D-ribitylamino)uracil + NADP+ <=> 5-Amino-6-(5'-phosphoribosylamino)uracil + NADPH + H+ (R03458, EC 1.1.1.193). Catalysed by diaminohydroxyphosphoribosylaminopyrimidine deaminase / 5-amino-6-(5-phosphoribosylamino)uracil reductase: JMUB4039_1626.
(4) 5-Amino-6-(5'-phospho-D-ribitylamino)uracil <=> 5-Amino-6-(1-D-ribitylamino)uracil. Reaction R07280.
(5) New starting compound: D-Ribulose 5-phosphate <=> L-3,4-Dihydroxybutan-2-one 4-phosphate. D-Ribulose 5-phosphate <=> L-3,4-Dihydroxybutan-2-one 4-phosphate + Formate (R07281, EC 4.1.99.12). Catalysed by 3,4-dihydroxy 2-butanone 4-phosphate synthase / GTP cyclohydrolase II: JMUB4039_1628.
(6) 5-Amino-6-(1-D-ribitylamino)uracil + L-3,4-Dihydroxybutan-2-one 4-phosphate <=> 6,7-Dimethyl-8-(D-ribityl)lumazine. 5-Amino-6-(1-D-ribitylamino)uracil + L-3,4-Dihydroxybutan-2-one 4-phosphate <=> 6,7-Dimethyl-8-(D-ribityl)lumazine + 2 H2O + Orthophosphate (R04457, EC 2.5.1.78). Catalysed by 6,7-dimethyl-8-ribityllumazine synthase: ribH (JMUB4039_1625).
(7) 6,7-Dimethyl-8-(D-ribityl)lumazine <=> Riboflavin. 2 6,7-Dimethyl-8-(D-ribityl)lumazine <=> Riboflavin + 5-Amino-6-(1-D-ribitylamino)uracil (R00066, EC 2.5.1.9). Catalysed by riboflavin synthase: JMUB4039_1627.
(8) Riboflavin <=> FMN. ATP + Riboflavin <=> ADP + FMN (R00549, EC 2.7.1.26). Catalysed by riboflavin kinase / FMN adenylyltransferase: JMUB4039_1319.
